Alanine and aspartate metabolism in Homo sapiens
Subsystem of reconB (resendislab/Modeling_Heterogeneity_Cancer_Metabolism_MICOM), a genome-scale metabolic model of Homo sapiens. It holds 3 reactions and 4 genes.

reaction | equation | compartment | EC | gene rule | PMID
alanine-glyoxylate transaminase (irreversible), mitochondrial | L-alanine + glyoxylate => pyruvate + glycine | mitochondrion | 2.6.1.44 | ETNPPL or AGXT2 | 15240345, 9038835, 9783918
asparagine synthase (glutamine-hydrolysing) | H2O + ATP(4-) + L-aspartate(1-) + L-glutamine => H+ + L-glutamate(1-) + AMP(2-) + diphosphate(3-) + L-asparagine | cytoplasm | 6.3.5.4 | ASNS | 2564390, 2886907
L-Asparagine amidohydrolase Alanine and aspartate metabolism / Cyanoamino acid metabolism / Nitrogen metabolism EC:3.5.1.1 EC:3.5.1.38 | H2O + L-asparagine => ammonium + L-aspartate(1-) | cytoplasm | 3.5.1.38 | ASPG | 4311065, 4894450